Listeria_monocytogenes_4a_L99 (opencobra/cobratoolbox): Aminosugar metabolism
Organism: Listeria monocytogenes
11 reactions and 18 genes.

1. UDP-N-Acetylglucosamine Diphosphorylase (UAGDP), EC 2.7.7.23
   N-Acetyl-D-glucosamine 1-phosphate + H+ + UTP → Diphosphate + UDP-N-acetyl-alpha-D-glucosamine(2-)  (cytosol)
   Genes: 565047.3.peg.215 and 565047.3.peg.215

2. UDP-N-acetylglucosamine 2-epimerase (UAG2E), EC 5.1.3.14
   UDP-N-acetyl-alpha-D-glucosamine(2-) ⇌ UDP-N-acetyl-D-mannosamine  (cytosol)
   Genes: 565047.3.peg.2571

3. beta-1,4-N-acetylmannosaminyltransferase (UACMAMAT)
   UDP-N-acetyl-D-mannosamine + Undecaprenyl diphospho N-acetyl-glucosamine ⇌ N-Acetyl-beta-D-mannosaminyl-1,4-N-acetyl-D- glucosaminyldiphosphoundecaprenol + H+ + UDP  (cytosol)
   Genes: 565047.3.peg.2554

4. UDP-N-acetyl-D-glucosamine 2-epimerase (Hydrolysis) (UAG2EMA), EC 3.2.1.183, 5.1.3.14, 5.1.3.7
   H2O + UDP-N-acetyl-alpha-D-glucosamine(2-) ⇌ N-acetyl-D-mannosamine + H+ + UDP  (cytosol)
   Genes: 565047.3.peg.2571

5. N-Acetyl-D-Mannosamine Kinase (AMANK), EC 2.7.1.60
   N-acetyl-D-mannosamine + ATP → N-acetyl-D-mannosamine 6-phosphate(2-) + ADP + H+  (cytosol)
   Genes: 565047.3.peg.2870 or 565047.3.peg.2900

6. N-acetylmannosamine 6-phosphate epimerase (AMANAPEr), EC 5.1.3.9
   N-acetyl-D-mannosamine 6-phosphate(2-) ⇌ N-acetyl-D-glucosamine 6-phosphate(2-)  (cytosol)
   Genes: 565047.3.peg.2905

7. N-Acetylglucosamine-6-Phosphate Deacetylase (AGDC), EC 3.5.1.25
   N-acetyl-D-glucosamine 6-phosphate(2-) + H2O → acetate + D-Glucosamine 6-phosphate  (cytosol)
   Genes: 565047.3.peg.982 or 565047.3.peg.2199

8. Glucosamine-6-Phosphate Deaminase (G6PDA), EC 3.5.99.6
   D-Glucosamine 6-phosphate + H2O → D-Fructose 6-phosphate + Ammonium  (cytosol)
   Genes: 565047.3.peg.983 or 565047.3.peg.900 or 565047.3.peg.2820 or 565047.3.peg.2387

9. Glutamine-Fructose-6-Phosphate Transaminase (GF6PTA), EC 2.6.1.16
   D-Fructose 6-phosphate + L-glutamine → D-Glucosamine 6-phosphate + L-glutamate(1-)  (cytosol)
   Genes: 565047.3.peg.753 or 565047.3.peg.2075 or 565047.3.peg.2076

10. UDP-N-Acetylglucosamine 4-Epimerase (UAG4E), EC 5.1.3.2, 5.1.3.7
   UDP-N-acetyl-alpha-D-glucosamine(2-) ⇌ UDP-N-acetyl-D-galactosamine(2-)  (cytosol)
   Genes: 565047.3.peg.2510

11. UDP-N-acetylglucosamine 1-carboxyvinyltransferase (EC 2.5.1.7) (UAGCVT_r)
   Phosphoenolpyruvate + UDP-N-acetyl-alpha-D-glucosamine(2-) ⇌ phosphate + UDP-N-acetyl-3-O-(1-carboxyvinyl)-D-glucosamine  (cytosol)
   Genes: 565047.3.peg.2559 or 565047.3.peg.2585

Genes: 565047.3.peg.982, 565047.3.peg.2199, 565047.3.peg.2905, 565047.3.peg.2870, 565047.3.peg.2900, 565047.3.peg.983, 565047.3.peg.900, 565047.3.peg.2820, 565047.3.peg.2387, 565047.3.peg.753, 565047.3.peg.2075, 565047.3.peg.2076, 565047.3.peg.2554, 565047.3.peg.2571, 565047.3.peg.2510, 565047.3.peg.2559, 565047.3.peg.2585, 565047.3.peg.215